Reactions with no subsystem in Streptococcus sp. HSISM1
Subsystem of 1316408.3 (emmamglass/Bacterial_Pathogens_GENRE_Database), a genome-scale metabolic model of Streptococcus sp. HSISM1. It holds 130 reactions and 136 genes.
The model names genes by KEGG entries, such as scp:HMPREF0833_10871. These are probably homologs, not this organism's own genes.

1. glutathione-disulfide reductase (rxn34789_c), EC 1.8.1.7
   NADH + H+ + Oxidized glutathione ⇌ NAD + 2 GSH  (cytosol)
   Genes: scp:HMPREF0833_10871 or llm:llmg_2331

2. 2-(S-Glutathionyl)acetyl chloride:glutathione R-transferase (rxn04897_c), EC 2.5.1.18
   GSH + 2-(S-Glutathionyl)acetyl chloride ⇌ 2-(S-Glutathionyl)acetyl glutathione  (cytosol)

3. tRNA-guanine:queuine tRNA-ribosyltransferase (rxn06485_c), EC 2.4.2.29
   Base Q + tRNA guanine ⇌ tRNA queuine + Guanine  (cytosol)
   Genes: psf:PSE_3210 or scp:HMPREF0833_11585

4. Pled (rxn26310_c), EC 2.7.7.65
   2 GTP ⇌ cdiGMP + 2 PPi + 2 H+  (cytosol)
   Genes: awa:AA650_14330 or asoc:CB4_03438 or tjr:TherJR_1765 or drm:Dred_1554 or nsa:Nitsa_1620 or azt:TSH58p_06085 or mgm:Mmc1_2943 or wsu:WS0344 or nap:C3L23_05350 or gba:J421_2715

5. Udp-Glucose:1,2-Diacyl-3-O-(Alpha-D-Glucopyranosyl)-Sn-Glycerol (1->2) Glucosyltransferase (rxn06869_c), EC 2.4.1.208
   1,2-Diacyl-3-O-(alpha-D-glucopyranosyl)-sn-glycerol + UDP-glucose ⇌ Glcalpha1->2Glcalpha1->3acyl2Gro + UDP  (cytosol)
   Genes: fma:FMG_0874 or scf:Spaf_1483

6. Udp-N-Acetyl-D-Galactosamine:D-Glucuronyl-N-Acetyl-1,3-Beta-D-Galactosaminylproteoglycan Beta-1,4-N-Acetylgalactosaminyltransferase (rxn06741_c), EC 2.4.1.175
   D-Glucuronyl-N-acetyl-1,3-beta-D-galactosaminylproteoglycan + UDP-N-acetyl-D-galactosamine ⇌ N-Acetyl-beta-D-galactosaminyl-1,4-beta-D-glucuronyl-N-acetyl-1,3- beta-D-galactosaminylproteoglycan + UDP  (cytosol)
   Genes: this:HZT40_01845

7. Alpha-D-Glucuronate:N-Acetyl-Beta-D-Galactosaminyl-(1->4)-Beta-D-Glucuronosyl-Proteoglycan 3-Beta-Glucuronosyltransferase (rxn07241_c), EC 2.4.1.226
   N-Acetyl-beta-D-galactosaminyl-(1->4)-beta-D- glucuronosylproteoglycan + UDPglucuronate ⇌ beta-D-Glucuronosyl-(1->3)-N-acetyl-beta-D-galactosaminyl-(1->4)- beta-D-glucuronosylproteoglycan + UDP  (cytosol)
   Genes: this:HZT40_01845

8. Atp R Mevalonate 5 Phosphotransferase (rxn31430_c)
   2 Mevalonic acid + 9 ATP → 9 5-phosphomevalonate + 9 ADP + 11 H+  (cytosol)
   Genes: scp:HMPREF0833_11234

9. Fructokinase (rxn33497_c), EC 2.7.1.1, 2.7.1.4
   ATP + D-Fructose ⇌ D-fructose-6-phosphate + ADP + H+  (cytosol)
   Genes: scp:HMPREF0833_11117

10. NADH:(quinone-acceptor) oxidoreductase (rxn06429_c), EC 1.6.5.2
   Vitamin K + NADH + H+ ⇌ Reduced Vitamin K + NAD  (cytosol)
   Genes: stra:ATM98_02910 or strs:SSAL8618_05705

11. N-Acetylmuramoyl-Ala amidohydrolase (rxn02875_c), EC 3.5.1.28
   N-Acetylmuramoyl-Ala + H2O ⇌ N-Acetyl-D-muramoate + L-Alanine  (cytosol)
   Genes: cdj:BFC22_03470 or stc:str2006 or stra:ATM98_06435 or aoe:Clos_2439 or strn:SNAG_0077 or pmq:PM3016_5419 or soi:I872_06310 or std:SPPN_06265 or aun:AWM73_00700

12. Protein biosynthesis (protein_rxn)
   0.5 L-Alanine + 0.25 L-Arginine + 0.5 L-Asparagine + 0.5 L-Aspartate + 0.05 L-Cysteine + 0.25 L-Glutamine + 0.5 L-Glutamate + 0.5 Glycine + 0.05 L-Histidine + 0.5 L-Isoleucine + 0.5 L-Leucine + 0.5 L-Lysine + 0.25 L-Methionine + 0.5 L-Phenylalanine + 0.25 L-Proline + 0.5 L-Serine + 0.5 L-Threonine + 0.05 L-Tryptophan + 0.25 L-Tyrosine + 0.5 L-Valine + H2O + 20 ATP → Protein biosynthesis + 20 ADP + 20 Phosphate  (cytosol)

13. Biomass Reaction (biomass_GmPos)
   0.4 Protein biosynthesis + 0.15 RNA transcription + 0.05 DNA replication + 0.05 Lipid + 0.2 Cell Wall polymer + 0.2 Cofactor Pool + 20 H2O + 20 ATP → Biomass + 20 ADP + 20 Phosphate  (cytosol)

14. Protein synthesis (B. subtilis) (rxn05296_c)
   0.4928 L-Glutamate + 0.7723 Glycine + 0.5051 L-Alanine + 0.6114 L-Lysine + 0.2801 L-Aspartate + 0.3653 L-Arginine + 0.4928 L-Glutamine + 0.4091 L-Serine + 0.2145 L-Methionine + 0.1028 L-Tryptophan + 0.3329 L-Phenylalanine + 0.2097 L-Tyrosine + 0.1073 L-Cysteine + 0.6555 L-Leucine + 0.1546 L-Histidine + 0.3041 L-Proline + 0.2801 L-Asparagine + 0.5807 L-Valine + 0.3526 L-Threonine + 0.5107 L-Isoleucine ⇌ Protein  (cytosol)

15. rxn05787 (rxn05787_c)
   Protein ⇌ L-Glutamyl-tRNA-Glu  (cytosol)

16. Glutamyl-tRNA synthetase, mitochondrial (rxn13032_c)
   ATP + L-Glutamate ⇌ PPi + AMP + L-Glutamyl-tRNA-Glu  (cytosol)

17. L Glutamate Trna Glu Ligase Amp Forming (rxn31475_c)
   33 ATP + 26 L-Glutamate + 12 tRNA-Glu ⇌ 22 PPi + 43 AMP + 39 H+ + 6 L-Glutamyl-tRNA-Glu  (cytosol)

18. alpha-1,4-glucan-protein synthase (UDP-forming) (rxn27511_c), EC 2.4.1.112
   UDP-GLUCOSE + Protein ⇌ Cpd-8540 + UDP  (cytosol)

19. alpha-1,4-glucan-protein synthase (UDP-forming) (rxn27512_c), EC 2.4.1.112
   General-Protein-Substrates + UDP-GLUCOSE ⇌ UDP + Cpd-8540  (cytosol)

20. Protein Synthesis C (rxn31601_c)
   1.527 L-Glutamate + 0.044 Glycine + 1.153 L-Alanine + 5.7e-05 L-Lysine + 0.414 L-Aspartate + 0.096 L-Arginine + 0.612 L-Serine + 0.123 L-Methionine + 0.004 L-Tryptophan + 0.313 L-Phenylalanine + 0.244 L-Tyrosine + 1.509 L-Leucine + 0.091 L-Histidine + 0.762 L-Proline + 0.249 L-Valine + 0.175 L-Threonine + 0.464 L-Isoleucine + 0.031 L-Cystine ⇌ Protein  (cytosol)

21. cyanophycinase (rxn16568_c), EC 3.4.15.6
   2 [L-Asp(4-L-Arg)]n+1 + H2O ⇌ (2S)-2-{[(3S)-3-azaniumyl-3-carboxylatopropanoyl]amino}-5-{[azaniumyl(imino)methyl]amino}pentanoate + Cyanophycin  (cytosol)
   Genes: meku:HUW50_23520

22. Acetaldehyde oxime hydro-lyase (rxn02030_c), EC 4.99.1.5
   Aldoxime ⇌ R-CN + H2O  (cytosol)
   Genes: noh:G5V57_16060

23. rxn03282 (rxn03282_c), EC 1.1.1.1
   5beta-Cholestane-3alpha,7alpha,26-triol + NAD ⇌ 3alpha,7alpha-Dihydroxy-5beta-cholestan-26-al + NADH + H+  (cytosol)
   Genes: std:SPPN_10495 or ski:D7D50_08870

24. Hydrogen Sulfide Nadp Oxidoreductase (rxn31408_c)
   H2S + 3 H2O + NADP ⇌ NADPH + 5 H+ + Sulfite  (cytosol)
   Genes: papi:SG18_22490

25. O3-Acetyl-L-serine acetate-lyase (adding hydrogen sulfide) (rxn33241_c), EC 2.5.1.47, 2.5.1.49
   H2S2O3 + O-Acetyl-L-serine + trdrd ⇌ Acetate + H+ + Sulfite + L-Cysteine + trdox  (cytosol)
   Genes: scp:HMPREF0833_10001 or mgy:MGMSRv2__0393

26. O-Succinylhomoserine (Thiol)-Lyase (rxn32907_c), EC 2.5.1.48
   L-Cysteine + O-Succinyl-L-homoserine → Cystathionine + Succinate + H+  (cytosol)
   Genes: scf:Spaf_1549

27. O4 Succinyl L Homoserine Hydrogen Sulfide S 3 Amino 3 Carboxypropyl Transferase; O Succinyl L Homoserine Succinate Lyase Adding Hydrogen Sulfide (rxn39103_c)
   Thioether + O-Succinyl-L-homoserine ⇌ Succinate + Homocysteine  (cytosol)
   Genes: scf:Spaf_1549

28. biotin synthase (ala-L producing) (rxn10089_c)
   Dethiobiotin + L-Cysteine → L-Alanine + 2 H+ + BIOT  (cytosol)

29. Cofactor Pool (cofactor_rxn)
   0.005 Mn2+ + 0.005 Mg + 0.005 Na+ + 0.005 Ca2+ + 0.005 K+ + 0.005 BIOT + 0.005 PAN + 0.005 Pyridoxol + 0.005 Folate + 0.005 Nicotinamide + 0.005 ABEE + 0.005 Riboflavin + 0.005 Thiamin + 0.005 Co2+ + 0.005 Fe2+ + 0.005 Cl- + 0.005 Acetyl-CoA + 0.0005 CoA + 0.0005 FAD + 0.005 NAD + 0.005 NADH + 0.005 NADP + 0.005 NADPH + 0.005 ATP + 0.005 ADP + 0.5 Phosphate + 0.005 PPi + 0.005 GTP + 0.005 GDP → Cofactor Pool  (cytosol)

30. 2'-Deoxyribonucleoside Triphosphate:Oxydized-Thioredoxin 2'-Oxidoreductase (rxn06648_c), EC 1.17.4.2
   2'-Deoxyribonucleoside triphosphate + H2O + trdox ⇌ Ribonucleoside triphosphate + trdrd  (cytosol)
   Genes: cst:CLOST_2257

31. ATP:adenylylsulfate 3'-phosphotransferase (rxn03372_c), EC 2.7.1.25
   Adenylylselenate + ATP ⇌ 3'-Phosphoadenylylselenate + ADP + H+  (cytosol)
   Genes: gur:Gura_3828 or rpe:RPE_1761 or fer:FNB15_04195 or bvl:BF3285c1_0489 or cfm:BJL90_12025 or bob:GN304_01215

32. Purine-Nucleoside:Phosphate Ribosyltransferase (rxn01684_c), EC 2.4.2.1
   Purine + Ribose 1-phosphate → Nebularine + Phosphate  (cytosol)
   Genes: scp:HMPREF0833_10408 or scp:HMPREF0833_10411

33. (S)-2-Acetolactate pyruvate-lyase (carboxylating) (rxn34626_c), EC 2.2.1.6
   Pyruvate + 2-Hydroxyethyl-ThPP ⇌ TPP + (2S)-2-hydroxy-2-methyl-3-oxobutanoate  (cytosol)
   Genes: scp:HMPREF0833_11917 or scp:HMPREF0833_11916

34. (S)-2-Aceto-2-hydroxybutanoate pyruvate-lyase (carboxylating) (rxn31792_c), EC 2.2.1.6
   2-Oxobutyrate + 2-Hydroxyethyl-ThPP ⇌ 2-Aceto-2-hydroxybutanoate + TPP  (cytosol)
   Genes: scp:HMPREF0833_11917 or scp:HMPREF0833_11916

35. 2-Acetolactate pyruvate-lyase (carboxylating) (rxn33391_c), EC 2.2.1.6
   Pyruvate + 2-Hydroxyethyl-ThPP ⇌ TPP + ALCTT  (cytosol)
   Genes: scp:HMPREF0833_11917 or scp:HMPREF0833_11916

36. Monocarboxylic acid amide amidohydrolase (rxn06522_c), EC 3.5.1.4
   Monocarboxylic acid amide + H2O ⇌ Carboxylic acid + NH3  (cytosol)
   Genes: vei:Veis_0353 or lagg:B0E33_10030

37. Starch Synthase (rxn31314_c), EC 2.4.1.21
   ADPglucose ⇌ ADP + Amylose  (cytosol)
   Genes: scp:HMPREF0833_10206 or tto:Thethe_02467 or yro:CH64_2111 or mpy:Mpsy_0733 or bage:BADSM9389_16620

38. 1,4-alpha-glucan branching enzyme / starch branching enzyme class II (SBE2-1) (rxn31229_c), EC 2.4.1.18
   2 Amylose ⇌ Starch  (cytosol)
   Genes: scp:HMPREF0833_10203 or tjr:TherJR_2184

39. [matodextrin has been excluded, C unbalanced]beta-amylase (BMY1) / 1,4-alpha-D-glucan maltohydrolase (rxn34305_c), EC 3.2.1.2
   H2O + Starch ⇌ Maltose  (cytosol)
   Genes: scp:HMPREF0833_10727 or sig:N596_03150

40. Alpha-Amylase, Amy3, Putative / 1,4-Alpha-D-Glucan Glucanohydrolase, Putative (rxn31228_c), EC 3.2.1.1
   Starch ⇌ Dextrin  (cytosol)
   Genes: scp:HMPREF0833_10727

41. Isomaltase (rxn34303_c), EC 3.2.1.10
   Dextrin + 2 H2O ⇌ 2 ALPHA-D-GLUCOSE  (cytosol)
   Genes: scp:HMPREF0833_11798 or cbe:Cbei_0735

42. R06199 (rxn15596_c), EC 3.2.1.10, 3.2.1.3
   H2O + Dextrin ⇌ ALPHA-D-GLUCOSE  (cytosol)
   Genes: scp:HMPREF0833_11798 or cbe:Cbei_0735

43. Melibiose Galactohydrolase (Glc-A) (rxn34775_c)
   H2O + Melibiose ⇌ Galactose + ALPHA-D-GLUCOSE  (cytosol)
   Genes: scp:HMPREF0833_10749

44. B-Galactosidase (rxn29965_c), EC 3.2.1.108, 3.2.1.23
   Galactose + D-Glucose → LACT + H2O  (cytosol)
   Genes: alus:STSP2_02529 or stra:ATM98_06370 or scp:HMPREF0833_11360

45. ADP Glucose Pyrophosphorylase (rxn33894_c), EC 2.7.7.27
   50 ATP + 50 Glucose-1-phosphate ⇌ 50 ADP + 50 PPi + Starch  (cytosol)

46. Reduced-Riboflavin:Nad+ Oxidoreductase (rxn08521_c), EC 1.5.1.30, 1.5.1.41
   Riboflavin + NADH + 2 H+ ⇌ Reduced riboflavin + NAD  (cytosol)
   Genes: lpw:LpgJCM5343_16810 or lpw:LpgJCM5343_16820

47. Fadh2:Nad+ Oxidoreductase (rxn08458_c), EC 1.5.1.37
   FAD + NADH + H+ ⇌ FADH2 + NAD  (cytosol)
   Genes: lpw:LpgJCM5343_16810 or lpw:LpgJCM5343_16820

48. dTDPglucose 4-epimerase (rxn32605_c), EC 5.1.3.2
   dTDPglucose ⇌ dTDP-galactose  (cytosol)
   Genes: mtu:Rv0806c or ski:D7D50_08930

49. N-acyl-L-homoserine-lactone lactonohydrolase (rxn14399_c), EC 3.1.1.81
   N-Acyl-L-homoserine lactone + H2O ⇌ N-Acyl-L-homoserine + H+  (cytosol)
   Genes: mmw:Mmwyl1_0171

50. 6-Phospho-Beta-D-Glucosyl-(1->4)-D-Glucose 6-Phosphoglucohydrolase (rxn15078_c), EC 3.2.1.86
   cellobiose 6-phoshate + H2O ⇌ beta-D-Glucose 6-phosphate + beta-D-Glucose  (cytosol)
   Genes: scp:HMPREF0833_11731 or sof:NCTC11214_02786 or scf:Spaf_1772

51. Dihydrolipoamide Dehydrogenase (rxn38078_c), EC 1.8.1.4
   NAD + Dihydrolipoamide ⇌ NADH + H+ + Lipoamide  (cytosol)
   Genes: stra:ATM98_02440

52. 3-Methyl-2-Oxobutanoate:Lipoamide Oxidoreductase(Decarboxylating And Acceptor-2-Methylpropanoylating) (rxn30541_c), EC 1.2.4.4
   H+ + 3-Methyl-2-oxobutanoate + Lipoamide → S-(2-Methylpropionyl)-dihydrolipoamide + CO2  (cytosol)
   Genes: sta:STHERM_c19760 or sfc:Spiaf_2502

53. 2-oxoisovalerate dehydrogenase, putative / 3-methyl-2-oxobutanoate dehydrogenase, putative / branched-chain alpha-keto acid dehydrogenase E1 alpha subunit, putative (rxn31250_c), EC 1.2.4.4
   2-Oxo-3-methylvalerate + H+ + Lipoamide ⇌ S-(2-Methylbutanoyl)-dihydrolipoamide + CO2  (cytosol)
   Genes: sta:STHERM_c19760 or sfc:Spiaf_2502

54. 4-Methyl-2-Oxopentanoate:[Dihydrolipoyllysine-Residue (2-Methylpropanoyl)Transferase] Lipoyllysine 2-Oxidoreductase (Decarboxylating, Acceptor-2-Methylpropanoylating) (rxn06031_c), EC 1.2.4.4
   4MOP + Lipoamide ⇌ S-(3-Methylbutanoyl)-dihydrolipoamide-E + CO2  (cytosol)
   Genes: sta:STHERM_c19760 or sfc:Spiaf_2502

55. PYRUVATEDECARB-RXN (rxn38276_c), EC 1.2.4.1
   Pyruvate + H+ + Lipoamide → S-Acetyldihydrolipoamide + CO2  (cytosol)
   Genes: scp:HMPREF0833_10514 or sig:N596_02425 or sgo:SGO_1133

56. 4-(phosphonooxy)threonine:NAD oxidoreductase (rxn11663_c), EC 1.1.1.262
   NAD + 4-(Phosphonooxy)-threonine → NADH + CO2 + 3-Amino-2-oxopropyl phosphate  (cytosol)
   Genes: rhj:HZY79_12550

57. Cellulose Synthase (Udp-Forming) (rxn31840_c), EC 2.4.1.12
   UDP-glucose ⇌ Cellulose + UDP  (cytosol)
   Genes: bgy:BGLY_4536

58. R06200 (rxn15597_c), EC 3.2.1.4, 3.2.1.91
   H2O + 2 Cellulose ⇌ CELB  (cytosol)
   Genes: kcr:Kcr_1605 or tta:Theth_0079

59. 3'(2'),5'-BISPHOSPHATE-NUCLEOTIDASE-RXN (rxn32810_c), EC 3.1.3.7
   H2O + Adenosine 3-5-bisphosphate → Phosphate + AMP  (cytosol)
   Genes: roc:HF520_08895 or dal:Dalk_2742 or scp:HMPREF0833_10385

60. acyl-ACP:sn-glycerol-3-phosphate 1-O-acyltransferase (rxn14401_c), EC 2.3.1.15
   Acyl-[acyl-carrier protein] + Glycerol-3-phosphate ⇌ 1-Acyl-sn-glycerol 3-phosphate + ACP  (cytosol)
   Genes: scf:Spaf_0027 or scf:Spaf_0967

61. acyl-ACP:1-acyl-sn-glycerol-3-phosphate 2-O-acyltransferase (rxn14402_c), EC 2.3.1.51
   1-Acyl-sn-glycerol 3-phosphate + Acyl-[acyl-carrier protein] ⇌ 1,2-diacyl-sn-glycerol 3-phosphate + ACP  (cytosol)
   Genes: scf:Spaf_0703

62. glycoprotein-phosphatidylinositol phosphatidohydrolase (rxn07123_c), EC 3.1.4.50
   H2O ⇌ 1,2-diacyl-sn-glycerol 3-phosphate  (cytosol)

63. Phosphatidic acid synthase (Ecoli) (rxn10109_c)
   Octadecenoyl-ACP + 0.14 Hexadecenoyl-ACP + 0.72 Palmitoyl-ACP + Glycerol-3-phosphate + 0.04 Myristoyl-ACP + 0.1 Tetradecenoyl-ACP ⇌ 1,2-diacyl-sn-glycerol 3-phosphate + 2 ACP  (cytosol)

64. Butyryl [Acyl Carrier Protein] Malonyl [Acyl Carrier Protein] C Acyltransferase Decarboxylating (rxn31461_c)
   18 H+ + 15 Butyryl-ACP + 4 Malonyl-acyl-carrierprotein- ⇌ 4 CO2 + 4 3-Oxohexanoyl-[acp] + 15 ACP  (cytosol)

65. rxn45246_c
   6 NADPH + 9 H+ + strcoa + 3 D-methylmalonyl-CoA + ACP ⇌ 3 H2O + 6 NADP + 4 CoA + 3 CO2  (cytosol)

66. glycerol-3-phosphate acyltransferase (C14:0) (rxn08547_c), EC 2.3.1.15
   Glycerol-3-phosphate + Myristoyl-ACP ⇌ 1-tetradecanoyl-sn-glycerol 3-phosphate + ACP  (cytosol)

67. 1-tetradecanoyl-sn-glycerol 3-phosphate O-acyltransferase (n-C14:0) (rxn08084_c), EC 2.3.1.51
   1-tetradecanoyl-sn-glycerol 3-phosphate + H+ + Myristoyl-ACP ⇌ 1,2-ditetradecanoyl-sn-glycerol 3-phosphate + ACP  (cytosol)

68. rxn47701_c
   ATP + L-Glutamate + ACP ⇌ PPi + AMP  (cytosol)

69. fatty-acyl-ACP synthase (n-C14:1ACP), mitochondrial (rxn09434_c)
   3 NADPH + O2 + 2 H+ + Dodecanoyl-ACP + Malonyl-acyl-carrierprotein- ⇌ Tetradecenoyl-ACP + 3 H2O + 3 NADP + CO2 + ACP  (cytosol)

70. fatty-acyl-ACP synthase (n-C16:1ACP), mitochondrial (rxn09430_c)
   3 NADPH + O2 + 2 H+ + Myristoyl-ACP + Malonyl-acyl-carrierprotein- ⇌ 3 H2O + 3 NADP + CO2 + ACP + Hexadecenoyl-ACP  (cytosol)

71. rxn11310 (rxn11310_c)
   15 NADPH + 15 H+ + 8 Malonyl-acyl-carrierprotein- + Acyl-[acyl-carrier protein] ⇌ 8 H2O + 15 NADP + 8 CO2 + 8 ACP + Octadecenoyl-ACP  (cytosol)

72. diacylglycerol kinase (n-C14:0) (rxn08295_c), EC 2.7.1.107
   1,2-Diacyl-sn-glycerol ditetradecanoyl + ATP ⇌ 1,2-ditetradecanoyl-sn-glycerol 3-phosphate + ADP  (cytosol)

73. CDP-diacylglycerol synthetase (n-C14:0) (rxn08307_c), EC 2.7.7.41
   CTP + 1,2-ditetradecanoyl-sn-glycerol 3-phosphate ⇌ CDP-1,2-ditetradecanoylglycerol + PPi + H+  (cytosol)

74. Phosphatidylglycerol synthase (n-C14:0) (rxn09109_c), EC 2.7.8.5
   Glycerol-3-phosphate + CDP-1,2-ditetradecanoylglycerol ⇌ Phosphatidylglycerophosphate ditetradecanoyl + CMP  (cytosol)

75. Lipid composition (lipid_rxn)
   0.005 Phosphatidylglycerophosphate ditetradecanoyl + 0.005 Phosphatidylglycerophosphate dihexadecanoyl + 0.005 Phosphatidylglycerol dioctadecanoyl + 0.005 Diglucosyl-1,2 dipalmitoylglycerol + 0.005 Diglucosyl-1,2 dimyristoylglycerol + 0.005 Monoglucosyl-1,2 dipalmitoylglycerol + 0.005 Monoglucosyl-1,2 dimyristoylglycerol → Lipid  (cytosol)

76. (Deoxyribonucleotide)n:5'-phospho-(deoxyribonucleotide)m ligase (AMP-forming, NMN-forming) (rxn15043_c), EC 6.5.1.2
   DNA 5'-phosphate + NAD ⇌ DNA + AMP + Nicotinamide ribonucleotide  (cytosol)
   Genes: scf:Spaf_0854 or rum:CK1_05510

77. (Deoxyribonucleotide)n:5'-phospho-(deoxyribonucleotide)m ligase (AMP-forming) (rxn15042_c), EC 6.5.1.1
   DNA 5'-phosphate + ATP ⇌ PPi + AMP + DNA  (cytosol)
   Genes: pdx:Psed_3144 or mgos:DIU38_006105

78. Glucose 6-Phosphate Dehydrogenase (G6P-A) (rxn35355_c), EC 1.1.1.49
   NADP + 6-O-phosphonato-alpha-D-glucopyranose ⇌ NADPH + H+ + 6-phospho-D-glucono-1-5-lactone  (cytosol)
   Genes: scf:Spaf_1471

79. ATP:N-acetyl-D-glucosamine 1-phosphotransferase (rxn15882_c), EC 2.7.1.162
   ATP + N-Acetyl-beta-D-glucosamine ⇌ 2-acetamido-2-deoxy-1-O-phosphonato-alpha-D-glucopyranose + ADP + H+  (cytosol)
   Genes: mro:MROS_1678

80. Atp:L-Selenomethione S-Adenosyltransferase (rxn03264_c), EC 2.5.1.6
   H2O + ATP + Selenomethionine ⇌ Se-Adenosylselenomethionine + Phosphate + PPi + H+  (cytosol)
   Genes: scf:Spaf_0843

81. Cyanoglycoside glucohydrolase (rxn32425_c), EC 3.2.1.21
   Cyanoglycoside + H2O ⇌ Cyanohydrin + D-Glucose  (cytosol)
   Genes: noa:BKM31_32915

82. CTP,CTP,ATP:tRNA cytidylyl,cytidylyl,adenylyltransferase (rxn16219_c), EC 2.7.7.72
   tRNA precursor + ATP + 2 CTP ⇌ tRNA with a 3' CCA end + 3 PPi  (cytosol)
   Genes: bbev:BBEV_1179 or scf:Spaf_1152 or cni:Calni_0967

83. ATP:tRNA adenylyltransferase (rxn16223_c), EC 2.7.7.72
   tRNA with a 3' CC + ATP ⇌ PPi + H+ + tRNA with a 3' CCA end  (cytosol)
   Genes: bbev:BBEV_1179 or scf:Spaf_1152 or cni:Calni_0967

84. CTP:tRNA cytidylyltransferase (rxn16220_c), EC 2.7.7.72
   CTP + tRNA precursor ⇌ tRNA with a 3' cytidine + PPi  (cytosol)
   Genes: bbev:BBEV_1179 or scf:Spaf_1152 or cni:Calni_0967

85. CTP:tRNA cytidylyltransferase (rxn16221_c), EC 2.7.7.72
   CTP + tRNA with a 3' cytidine ⇌ tRNA with a 3' CC + PPi + H+  (cytosol)
   Genes: bbev:BBEV_1179 or scf:Spaf_1152 or cni:Calni_0967

86. UDP-glucose:ditrans,octacis-undecaprenyl-phosphate glucose phosphotransferase (rxn16485_c), EC 2.7.8.31
   (2Z,6Z,10Z,14Z,18Z,22Z,26Z,30Z,34E,38E)-3,7,11,15,19,23,27,31,35,39,43-undecamethyltetratetraconta-2,6,10,14,18,22,26,30,34,38,42-undecaen-1-yl phosphate + UDP-glucose ⇌ alpha-D-Glucopyranosyl-diphospho-ditrans,octacis-undecaprenol + UMP  (cytosol)
   Genes: xft:PD_1394

87. TECA4S (rxn10197_c)
   H2O + 30 UDP-glucose + 30 UDP-N-acetyl-D-galactosamine ⇌ tcam + 30 UDP + 30 H+ + 30 UMP  (cytosol)

88. Minor Teichoic Acid Synthesis (N=30) (rxn05263_c)
   30 H2O + 30 UDP-glucose + 30 UDP-N-acetyl-D-galactosamine ⇌ tcam + 30 UDP + 60 H+ + 30 UMP  (cytosol)

89. L-serine:tRNASec ligase (AMP-forming) (rxn31730_c), EC 6.1.1.11
   tRNA(Sec) + ATP + L-Serine ⇌ L-Seryl-tRNA(Sec) + 2 ADP + PPi + AMP  (cytosol)
   Genes: scf:Spaf_0164

90. Acylphosphatase (rxn34191_c), EC 3.6.1.7
   H2O + 1,3-Bisphospho-D-glycerate → Phosphate + H+ + 3-Phosphoglycerate  (cytosol)
   Genes: scf:Spaf_1599

91. Methanol Hydrogen Peroxide Oxidoreductase (rxn31397_c), EC 1.11.1.21, 1.11.1.6, 1.11.1.7
   Methanol + H2O2 → Formaldehyde + 2 H2O  (cytosol)
   Genes: rsa:RSal33209_0845

92. Dolichyl-Diphosphooligosaccharide:Protein-L-Asparagine Oligopolysaccharidotransferase (rxn06620_c), EC 2.4.1.119, 2.4.99.18
   Protein asparagine + Oligosaccharide-PP-Dol ⇌ Glycoprotein with the oligosaccharide chain attached by N-glycosyl linkage to protein L-asparagine + Dolichyl diphosphate  (cytosol)
   Genes: nga:Ngar_c06000

93. 2-dehydro-L-idonate:NADP+ 5-oxidoreductase (rxn15833_c), EC 1.1.1.274
   2-Dehydro-D-galactonate + NADP ⇌ 2,5-diketo-D-gluconate + NADPH + H+  (cytosol)
   Genes: sqz:FQU76_28670

94. L-lysine:[tRNA(Ile2)]-cytidine34 ligase (AMP-forming) (rxn16439_c), EC 6.3.4.19
   [tRNA(Ile2)]-cytidine34 + ATP + L-Lysine ⇌ [tRNA(Ile2)]-lysidine34 + H2O + PPi + AMP  (cytosol)
   Genes: scp:HMPREF0833_11486

95. [enzyme]-S-sulfanylcysteine:tRNA-uridine sulfurtransferase(ATP-hydrolysing) (rxn14132_c), EC 2.8.1.4
   tRNA uridine + C15812 + ATP ⇌ C15811 + tRNA containing s2U + PPi + AMP  (cytosol)
   Genes: stra:ATM98_06800

96. tRNA uridine 5-carboxymethylaminomethyl modification (rxn14208_c)
   5-Formyltetrahydrofolate + tRNA containing s2U + Glycine + AH2 ⇌ tRNA containing cnm5s2U + H2O + Tetrahydrofolate + A  (cytosol)
   Genes: chh:A0O34_15885 or scp:HMPREF0833_10404 or lrm:LRC_19570 or dtn:DTL3_1594 or scp:HMPREF0833_11448 or tle:Tlet_1410 or tav:G4V39_07830 or bbay:A4V04_10485 or mgz:GCW_03610

97. UDP-N-acetylmuramoyl-L-alanyl-gamma-D-glutamyl-L-lysyl-D-alanyl-D-alanine carboxypeptidase (rxn14121_c)
   H2O + UDPMurAc(oyl-L-Ala-D-gamma-Glu-L-Lys-D-Ala-D-Ala) ⇌ UDP-N-acetylmuramoyl-L-alanyl-D-glutamyl-L-lysyl-D-alanine + D-Alanine  (cytosol)

98. Udp-N-Acetylmuramoyl-L-Alanyl-Gamma-D-Glutamyl-L-Lysyl-D-Alanyl-D-Alanine Carboxypeptidase (rxn06744_c), EC 3.4.17.8
   H2O + UDP-N-acetylmuramoyl-L-alanyl-D-glutamyl-L-lysyl-D-alanyl-D-alanine ⇌ UDP-N-acetylmuramoyl-L-alanyl-D-glutamyl-L-lysyl-D-alanine + D-Alanine  (cytosol)

99. stearoyl-1-acylglycerol-3-phosphate O-acyltransferase (rxn10213_c), EC 2.3.1.51
   strcoa + 1-octadecanoyl-sn-glycerol 3-phosphate + H+ ⇌ CoA + 1,2-dioctadecanoyl-sn-glycerol 3-phosphate  (cytosol)

100. cardiolipin hydrolase (periplasm, n-C18:0) (rxn08224_c)
   cardiolipin tetraoctadecanoyl + H2O ⇌ 1,2-dioctadecanoyl-sn-glycerol 3-phosphate + Phosphatidylglycerol dioctadecanoyl  (cytosol)

101. cardiolipin synthase (periplasmic, n-C18:0) (rxn08231_c)
   2 Phosphatidylglycerol dioctadecanoyl ⇌ Glycerol + cardiolipin tetraoctadecanoyl  (cytosol)

102. Aminotransferase (rxn11204_c)
   L-Tryptophan + 4-methylthio 2-oxobutyrate → L-Methionine + p-hydroxyphenylpyruvate  (cytosol)

103. RXN0-3261 (rxn26044_c), EC 3.4.11.-
   General-Protein-Substrates ⇌ Peptides + L-Arginine  (cytosol)

104. Flavastacin (rxn18158_c), EC 3.4.24.-, 3.4.24.76
   H2O + General-Protein-Substrates ⇌ 2 Peptides  (cytosol)

105. RNA transcription (rna_rxn)
   0.5 CTP + 0.5 UTP + 2 ATP + 0.5 GTP + H2O → RNA transcription + 2 ADP + 2 Phosphate + PPi  (cytosol)

106. UDP-N-acetylmuramate:L-alanyl-gamma-D-glutamyl-meso-diaminopimelate ligase (rxn09358_c)
   L-alanine-D-glutamate-meso-2,6-diaminoheptanedioate + ATP + UDP-MurNAc ⇌ ADP + Phosphate + H+ + UDP-N-acetylmuramoyl-L-alanyl-D-gamma-glutamyl-meso-2-6-diaminopimelate  (cytosol)

107. myristoyl-UDP-glucosyltransferase (monoglucosyl) (rxn10281_c)
   UDP-glucose + 1,2-Diacyl-sn-glycerol ditetradecanoyl ⇌ Monoglucosyl-1,2 dimyristoylglycerol + UDP  (cytosol)

108. myristoyl-UDP-glucosyltransferase (diglucosyl) (rxn10272_c)
   UDP-glucose + Monoglucosyl-1,2 dimyristoylglycerol ⇌ Diglucosyl-1,2 dimyristoylglycerol + UDP  (cytosol)

109. acyl-CoA:malonyl-CoA C-acyltransferase (decarboxylating, oxoacyl- (rxn05017_c), EC 2.3.1.161
   Dihydromonacolin L → 11 NADPH + S-Adenosyl-L-methionine + Acetyl-CoA + 10 H+ + 8 Malonyl-CoA  (cytosol)

110. S-adenosyl-L-methionine:rRNA (guanine-N2-)-methyltransferase (rxn07214_c), EC 2.1.1.171, 2.1.1.172, 2.1.1.173
   rRNA + S-Adenosyl-L-methionine ⇌ rRNA containing N2-methylguanine + S-Adenosyl-homocysteine  (cytosol)
   Genes: dps:DP0739 or hhu:AR456_05040 or asoc:CB4_00231 or saca:FFV09_07745 or scp:HMPREF0833_10659 or siv:SSIL_0203 or mff:MFFC18_28560 or dsf:UWK_00711 or scp:HMPREF0833_10038

111. S-Adenosyl-L-methionine:tRNA (guanine-N1-)-methyltransferase (rxn11548_c)
   S-Adenosyl-L-methionine + tRNA guanine ⇌ tRNA containing N1-methylguanine + S-Adenosyl-homocysteine + H+  (cytosol)
   Genes: psei:GCE65_10615 or scp:HMPREF0833_10594

112. S-adenosyl-L-methionine:rRNA (adenine-N6-)-methyltransferase (rxn07212_c), EC 2.1.1.181
   S-Adenosyl-L-methionine + rRNA ⇌ rRNA containing N6-methyladenine + S-Adenosyl-homocysteine  (cytosol)
   Genes: als:DJ013_10930

113. S-adenosyl-L-methionine:rRNA (guanine-N1-)-methyltransferase (rxn07213_c), EC 2.1.1.187, 2.1.1.188, 2.1.1.51
   S-Adenosyl-L-methionine + rRNA ⇌ rRNA containing N1-methylguanine + S-Adenosyl-homocysteine  (cytosol)
   Genes: scp:HMPREF0833_11640

114. precorrin-6Y C5,15-methyltransferase (decarboxylating) (rxn04051_c), EC 2.1.1.132
   Cobalt-precorrin 6B + 2 S-Adenosyl-L-methionine ⇌ Cobalt-precorrin 8 + CO2 + 2 S-Adenosyl-homocysteine + H+  (cytosol)
   Genes: mfo:Metfor_1479

115. Acetyl-Coa Carboxylase (Biotin-Dependent) (rxn34705_c), EC 6.4.1.2
   Carboxybiotin-carboxyl-carrier protein + Acetyl-CoA ⇌ Malonyl-CoA + Holo-[carboxylase]  (cytosol)
   Genes: scf:Spaf_0162 or scp:HMPREF0833_11954

116. biotin carboxylase (rxn34708_c), EC 6.3.4.14
   ATP + H2CO3 + Holo-[carboxylase] ⇌ ADP + Phosphate + H+ + Carboxybiotin-carboxyl-carrier protein  (cytosol)
   Genes: scp:HMPREF0833_11952

117. acetyl-CoA:phosphinothricin N-acetyltransferase (rxn15875_c), EC 2.3.1.183
   L-2-Amino-4-(hydroxymethylphosphinyl)butanoate + Acetyl-CoA ⇌ N-Acetylphinothricin + CoA + H+  (cytosol)
   Genes: ag:CAA35093

118. Peptidoglycan synthesis (peptidoglycan_rxn)
   Undecaprenyl-diphospho-N-acetylmuramoyl-(N-acetylglucosamine)-L-alanyl-gamma-D-glutamyl-L-lysyl-D-alanyl-D-alanine + Undecaprenyl-diphospho-N-acetylmuramoyl--N-acetylglucosamine-L-ala-D-glu-meso-2-6-diaminopimeloyl-D-ala-D-ala + 4 ATP + H2O → generic peptidoglycan (mass) + Bactoprenyl diphosphate + 0.5 D-Alanine + 4 ADP + 4 Phosphate  (cytosol)

119. Gram positive cell wall biosynthesis (GmPos_cellwall)
   0.05 Teichoic acid + 1.5 generic peptidoglycan (mass) → Cell Wall polymer  (cytosol)

120. Teichoic acid biosynthesis (teichoicacid_rxn)
   N-Acetyl-beta-D-mannosaminyl-1,4-N-acetyl-D- glucosaminyldiphosphoundecaprenol + CDPglycerol → CMP + Teichoic acid  (cytosol)

121. DNA replication (dna_rxn)
   dATP + 0.5 dCTP + TTP + 0.5 dGTP + 4 ATP + H2O → DNA replication + 4 ADP + 4 Phosphate + PPi  (cytosol)

122. Utp-Monosaccharide-1-Phosphate Uridylyltransferase (rxn35670_c), EC 2.7.7.64
   UTP + N-Acetyl-D-glucosamine1-phosphate ⇌ PPi + UDP-N-acetyl-D-mannosamine  (cytosol)

123. Phosphatidylglycerol synthase (n-C16:0) (rxn09111_c), EC 2.7.8.5
   CDP-1,2-dihexadecanoylglycerol + Glycerol-3-phosphate ⇌ Phosphatidylglycerophosphate dihexadecanoyl + CMP  (cytosol)

124. Dihydroxy-acid dehydratase, mitochondrial (rxn13007_c)
   3-Methyl-2-oxobutanoate → 2-Oxo-3-hydroxyisovalerate  (cytosol)

125. CDP diacylglycerol inositon 3-phosphatidyltransferase (rxn10737_c)
   L-Inositol + CDP-1,2-dihexadecanoylglycerol ⇌ CMP + H+ + 1-Phosphatidyl-myo-inositol  (cytosol)

126. phospholipase C (rxn10633_c)
   1-Phosphatidyl-myo-inositol + H2O ⇌ 1,2-Diacyl-sn-glycerol dihexadecanoyl + H+ + Inositol 1-phosphate  (cytosol)

127. palmitoyl-UDP-glucosyltransferase (monoglucosyl) (rxn10280_c)
   UDP-glucose + 1,2-Diacyl-sn-glycerol dihexadecanoyl ⇌ UDP + Monoglucosyl-1,2 dipalmitoylglycerol  (cytosol)

128. palmitoyl-UDP-glucosyltransferase (diglucosyl) (rxn10271_c)
   Monoglucosyl-1,2 dipalmitoylglycerol + UDP-glucose ⇌ Diglucosyl-1,2 dipalmitoylglycerol + UDP  (cytosol)

129. L-alanyl-gamma-D-glutamyl-meso-diaminopimelate hydrolase (rxn08773_c)
   H2O + L-alanine-D-glutamate-meso-2,6-diaminoheptanedioate ⇌ meso-2,6-Diaminopimelate + L-alanine-D-glutamate  (cytosol)

130. rxn41598_c, EC 1.18.6.2
   40 H2O + 40 ATP + N2 + 12 Reduced-ferredoxins ⇌ 40 ADP + 40 Phosphate + 2 NH3 + 26 H+ + 3 H2 + 12 Oxidized-ferredoxins  (cytosol)